One subsystem of 1224745.3 (emmamglass/PATHGENN), a genome-scale metabolic model of Clostridioides difficile BJ08: 4 reactions and 5 genes.
The model file names no subsystems; reactions are grouped by the subsystem or pathway that their identifiers have in BiGG, VMH, KEGG or MetaCyc, so a group may be only a fragment of its pathway.
Gene identifiers with a prefix, such as cdf:CD630_35180, appear to be sequence matches in KEGG and can belong to other species.

1. UDP-N-acetylmuramate:L-alanine ligase (ADP-forming), EC 6.3.2.8
   UDP-MurNAc + ATP + L-Alanine => ADP + Phosphate + H+ + UDP-N-acetylmuramoyl-L-alanine  (cytosol)
   Genes: cdf:CD630_35180

2. UDP-N-acetylmuramoyl-L-alanine:D-glutamate ligase(ADP-forming), EC 6.3.2.9
   UDP-N-acetylmuramoyl-L-alanine + D-Glutamate + ATP => UDP-N-acetylmuramoyl-L-alanyl-D-glutamate + ADP + Phosphate + H+  (cytosol)
   Genes: cdf:CD630_26530

3. D-Glutamine amidohydrolase, EC 3.5.1.2, 3.5.1.35, 3.5.1.38
   D-Glutamine + H2O => NH3 + D-Glutamate  (cytosol)
   Genes: hht:F506_08165 or cdf:CD630_05580

4. Glutamate Racemase, EC 5.1.1.3
   L-Glutamate <=> D-Glutamate  (cytosol)
   Genes: cdf:CD630_35620

Genes: cdf:CD630_26530, cdf:CD630_35180, hht:F506_08165, cdf:CD630_05580, cdf:CD630_35620

Subsystem: D-Glutamine and D-glutamate metabolism